One subsystem of AGORA2 Escherichia coli 1 2741, a genome-scale metabolic model of Escherichia coli 1 2741, version 2.01: 18 reactions and 28 genes.

1. 5-Hydroxy-L-Tryptophan Decarboxy-Lyase, EC 4.1.1.28
   5-hydroxy-L-tryptophan + H+ → CO2 + Serotonin  (cytosol)
   Genes: EC12741_RS07565 or WP_001005599.1
   MetaNetX MNXR95078

2. 5-Hydroxykynurenamine Decarboxy-Lyase, EC 4.1.1.28
   5-hydroxykynurenine + H+ → 5-Hydroxykynurenamine + CO2  (cytosol)
   Genes: WP_001005599.1 or EC12741_RS07565
   MetaNetX MNXR279

3. Acetyl Coenzyme A C-Acetyltransferase, EC 2.3.1.9
   2 Acetyl-CoA ⇌ Acetoacetyl-CoA + CoA  (cytosol)
   Genes: (EC12741_RS17130 or WP_000531906.1 or WP_000438748.1 or EC12741_RS16560 or EC12741_RS08160) or (EC12741_RS17130 or EC12741_RS01245 or WP_000656039.1 or EC12741_RS08160 or WP_000786554.1 or EC12741_RS16560)
   Rhea 21039; KEGG R00238; MetaNetX MNXR95194

4. anthranilate synthase, EC 4.1.3.27
   chorismate + L-glutamine → anthranilate + L-glutamate + H+ + Pyruvate  (cytosol)
   Genes: 869669.4.663_2_5.peg or 869669.4.664_1.peg
   MetaNetX MNXR32743

5. anthranilate phosphoribosyltransferase, EC 2.4.2.18
   anthranilate + 5-Phospho-alpha-D-ribose 1-diphosphate → Diphosphate + N-(5-Phospho-D-ribosyl)anthranilate  (cytosol)
   Genes: 869669.4.663_2_5.peg
   MetaNetX MNXR68365

6. phosphoribosylanthranilate isomerase, EC 5.3.1.24
   N-(5-Phospho-D-ribosyl)anthranilate ⇌ 1-(2-Carboxyphenylamino)-1-deoxy-D-ribulose 5-phosphate  (cytosol)
   Genes: 869669.4.662_9_6.peg
   MetaNetX MNXR4422

7. indole-3-glycerol-phosphate synthase, EC 4.1.1.48
   1-(2-Carboxyphenylamino)-1-deoxy-D-ribulose 5-phosphate + H+ → C-(3-Indolyl)-glycerol 3-phosphate + CO2 + H2O  (cytosol)
   Genes: 869669.4.662_9_6.peg
   MetaNetX MNXR3091

8. tryptophan synthase (indoleglycerol phosphate), EC 4.2.1.20
   C-(3-Indolyl)-glycerol 3-phosphate + L-serine → Glyceraldehyde 3-phosphate + H2O + L-tryptophan  (cytosol)
   Genes: 869669.4.660_10.peg or 869669.4.661_11.peg
   MetaNetX MNXR7565

9. (1S,2R)-1-C-(indol-3-yl)glycerol 3-phosphate, EC 4.2.1.20
   C-(3-Indolyl)-glycerol 3-phosphate ⇌ Glyceraldehyde 3-phosphate + Indole  (cytosol)
   Genes: (EC12741_RS23060 and EC12741_RS23055) or EC12741_RS19385
   MetaNetX MNXR9546

10. tryptophan synthase (indole), EC 4.2.1.122, 4.2.1.20
   Indole + L-serine → H2O + L-tryptophan  (cytosol)
   Genes: (EC12741_RS23055 and EC12741_RS23060) or EC12741_RS19385

11. L-Tryptophan Decarboxy-Lyase, EC 4.1.1.28
   H+ + L-tryptophan → CO2 + Tryptamine  (cytosol)
   Genes: EC12741_RS07565 or WP_001005599.1
   Rhea 30342; KEGG R00685; MetaNetX MNXR101250

12. Tryptophan 2-monooxygenase, EC 1.13.12.3
   O2 + L-tryptophan → CO2 + H2O + Indole-3-acetamide  (cytosol)
   MetaNetX MNXR7538

13. Tryptophanase (L-tryptophan) irreversible
   H2O + L-tryptophan → Indole + Ammonium + Pyruvate  (cytosol)

14. anthranilate synthase 2, EC 4.1.3.27
   chorismate + Ammonium → anthranilate + H2O + H+ + Pyruvate  (cytosol)
   Genes: (EC12741_RS23040 and EC12741_RS23045) or (WP_000052179.1 or EC12741_RS19575)
   MetaNetX MNXR81688

15. 5-(2-Formylethyl)-4,6-dihydroxypicolinate: NADP+ Oxidoreductase
   5-(beta-Formylethyl)-4,6-dihydroxypicolinate + H2O + NADP+ ⇌ 5-(beta-Carboxyethyl)-4,6-dihydroxypicolinate + 2 H+ + NADPH  (cytosol)
   Genes: EC12741_RS10470 or WP_001289165.1 or WP_000799946.1

16. 5-(2-Formylethyl)-4,6-dihydroxypicolinate: NAD+ Oxidoreductase
   5-(beta-Formylethyl)-4,6-dihydroxypicolinate + H2O + NAD+ ⇌ 5-(beta-Carboxyethyl)-4,6-dihydroxypicolinate + 2 H+ + NADH  (cytosol)
   Genes: WP_000799946.1 or EC12741_RS10470 or WP_001289165.1

17. Catalase, EC 1.11.1.6
   2 3-hydroxyanthranilate + 4 O2 → Cinnavalininate + 2 Hydrogen peroxide + 4 H+ + 2 superoxide  (cytosol)
   Genes: EC12741_RS13855 or EC12741_RS07630
   KEGG R02670

18. Picolinic Acid Decarboxylase, EC 4.1.1.45
   cis,cis-2-amino-3-(3-oxoprop-1-enyl)but-2-enedioate + H+ → 2-aminomuconate 6-semialdehyde(1-) + CO2  (cytosol)
   Genes: WP_001298201.1
   Rhea 16560; KEGG R04323; MetaNetX MNXR102410

Genes: EC12741_RS07565, WP_001005599.1, EC12741_RS17130, WP_000531906.1, WP_000438748.1, EC12741_RS16560, EC12741_RS08160, EC12741_RS01245, WP_000656039.1, WP_000786554.1, 869669.4.663_2_5.peg, 869669.4.664_1.peg, EC12741_RS23040, EC12741_RS23045, WP_000052179.1, EC12741_RS19575, EC12741_RS10470, WP_001289165.1, WP_000799946.1, EC12741_RS13855, EC12741_RS07630, 869669.4.662_9_6.peg, WP_001298201.1, 869669.4.660_10.peg, 869669.4.661_11.peg, EC12741_RS23055, EC12741_RS23060, EC12741_RS19385

Subsystem: Tryptophan metabolism